A KEGG organism pathway
Organism: Thermus thermophilus JL-18 (Prokaryotes > Bacteria > Deinococcota > Thermus)
Derived from the reference map by orthology, which does not show that the pathway is active here.

## Reaction sequence 1
Step 1: L-Aspartate => Iminoaspartate. L-Aspartate + Oxygen <=> Iminoaspartate + Hydrogen peroxide (R00481, EC 1.4.3.16). Catalysed by L-aspartate oxidase: TtJL18_1066.
Step 2: Iminoaspartate => Quinolinate. Quinolinate + 2 H2O + Orthophosphate <=> Iminoaspartate + Glycerone phosphate (R04292, EC 2.5.1.72). Catalysed by quinolinate synthase: TtJL18_1065.
Step 3: Quinolinate => Nicotinate D-ribonucleotide. Nicotinate D-ribonucleotide + Diphosphate + CO2 <=> Quinolinate + 5-Phospho-alpha-D-ribose 1-diphosphate (R03348, EC 2.4.2.19). Catalysed by nicotinate-nucleotide pyrophosphorylase (carboxylating): TtJL18_1062.
Step 4: Nicotinate D-ribonucleotide <=> Deamino-NAD+. ATP + Nicotinate D-ribonucleotide <=> Diphosphate + Deamino-NAD+ (R03005, EC 2.7.7.18). Catalysed by nicotinate-nucleotide adenylyltransferase: TtJL18_0264.
Step 5: Deamino-NAD+ => NAD+. ATP + Deamino-NAD+ + Ammonia <=> AMP + Diphosphate + NAD+ (R00189, EC 6.3.1.5). Catalysed by NAD+ synthase: TtJL18_1984.

## Further reactions
Succinate semialdehyde => Succinate. Succinate semialdehyde + NAD+ + H2O <=> Succinate + NADH + H+ (R00713, EC 1.2.1.16). Catalysed by succinate-semialdehyde dehydrogenase / glutarate-semialdehyde dehydrogenase: TtJL18_1051.
Succinate semialdehyde => Succinate. Succinate semialdehyde + NADP+ + H2O <=> Succinate + NADPH + H+ (R00714, EC 1.2.1.16, 1.2.1.79). Catalysed by succinate-semialdehyde dehydrogenase / glutarate-semialdehyde dehydrogenase: TtJL18_1051.
Nicotinate D-ribonucleotide <=> Nicotinate. Nicotinate D-ribonucleotide + Diphosphate + ADP + Orthophosphate <=> Nicotinate + 5-Phospho-alpha-D-ribose 1-diphosphate + ATP + H2O + H+ (R01724, EC 6.3.4.21). Catalysed by nicotinate phosphoribosyltransferase: TtJL18_1454.
Nicotinate D-ribonucleotide => Nicotinate D-ribonucleoside. Nicotinate D-ribonucleotide + H2O <=> Nicotinate D-ribonucleoside + Orthophosphate (R03346, EC 3.1.3.5). Catalysed by 5'/3'-nucleotidase: TtJL18_0021, TtJL18_2243; 5'-nucleotidase / UDP-sugar diphosphatase: TtJL18_0720.
Nicotinate D-ribonucleoside <=> Nicotinate. Nicotinate D-ribonucleoside + Orthophosphate <=> Nicotinate + alpha-D-Ribose 1-phosphate + H+ (R02295, EC 2.4.2.1). Catalysed by purine-nucleoside phosphorylase: TtJL18_1513; purine-nucleoside phosphorylase: TtJL18_0612.
Nicotinamide D-ribonucleotide <=> NAD+. ATP + Nicotinamide D-ribonucleotide <=> Diphosphate + NAD+ (R00137, EC 2.7.7.18). Catalysed by nicotinate-nucleotide adenylyltransferase: TtJL18_0264.
NAD+ => Nicotinamide. NAD+ + Histone N6-acetyl-L-lysine + H2O <=> Nicotinamide + Histone-L-lysine + O-Acetyl-ADP-ribose + H+ (R10633, EC 2.3.1.286). Catalysed by NAD-dependent protein deacetylase/lipoamidase: TtJL18_0656.
NAD+ => Nicotinamide. NAD+ + Protein N6-acetyl-L-lysine + H2O <=> Nicotinamide + Protein lysine + O-Acetyl-ADP-ribose + H+ (R10634, EC 2.3.1.286). Catalysed by NAD-dependent protein deacetylase/lipoamidase: TtJL18_0656.
NAD+ <=> NADP+. NADPH + NAD+ + H+ <=> NADP+ + NADH + H+ (R13176, EC 7.1.1.1). Catalysed by proton-translocating NAD(P)+ transhydrogenase subunit alpha: TtJL18_0197, TtJL18_0198; proton-translocating NAD(P)+ transhydrogenase subunit beta: TtJL18_0196.
Nicotinamide D-ribonucleotide => Nicotinamide-beta-riboside. Nicotinamide D-ribonucleotide + H2O <=> Nicotinamide-beta-riboside + Orthophosphate (R02323, EC 3.1.3.5). Catalysed by 5'/3'-nucleotidase: TtJL18_0021, TtJL18_2243; 5'-nucleotidase / UDP-sugar diphosphatase: TtJL18_0720.
Nicotinamide-beta-riboside <=> Nicotinamide. Nicotinamide-beta-riboside + Orthophosphate <=> Nicotinamide + alpha-D-Ribose 1-phosphate (R02294, EC 2.4.2.1). Catalysed by purine-nucleoside phosphorylase: TtJL18_1513; purine-nucleoside phosphorylase: TtJL18_0612.

Name of this pathway: Nicotinate and nicotinamide metabolism - Thermus thermophilus JL-18
KEGG pathway ttl00760
Class: Metabolism > Metabolism of cofactors and vitamins

## Modules complete in this genome
NAD biosynthesis, aspartate => quinolinate => NAD (M00115)
